Pathway: Efferocytosis - Vibrio cholerae O1 2012EL-2176
KEGG pathway vcq04148
Organism: Vibrio cholerae O1 2012EL-2176 (Prokaryotes > Bacteria > other Gammaproteobacteria > Vibrio)
The steps and any description are KEGG's general ones. This genome's genes are matched to them by orthology.
Class: Cellular Processes > Transport and catabolism

## Genes
EN18_03555: ornithine decarboxylase [K01581; EC 4.1.1.17]
EN18_19855: ubiquinol-cytochrome C reductase [K00411; EC 7.1.1.8]
